One subsystem of 1491.662 (emmamglass/PATHGENN), a genome-scale metabolic model of Clostridium botulinum: 12 reactions and 28 genes.
The model file names no subsystems; reactions are grouped by the subsystem or pathway that their identifiers have in BiGG, VMH, KEGG or MetaCyc, so a group may be only a fragment of its pathway.
Gene identifiers with a prefix, such as csb:CLSA_c11430, appear to be sequence matches in KEGG and can belong to other species.

- 2-Oxoglutarate + L-2-Aminoadipate <=> L-Glutamate + 2-Oxoadipate in the cytosol. 2-Aminoadipic Aminotransferase (EC 2.6.1.39), encoded by csb:CLSA_c11430 or cck:Ccar_08480 or clj:CLJU_c29430 or dmi:Desmer_3639 or clb:Clo1100_2190 or pasa:BAOM_4979 or eac:EAL2_c09840 or cld:CLSPO_c17920 or mas:Mahau_2250 or hhl:Halha_1641 or psor:RSJ16_02955.
- N-acetyl-LL-2,6-diaminopimelate + 2-Oxoglutarate <=> L-2-Acetamido-6-oxopimelate + L-Glutamate in the cytosol. Acetyl-L,L-diaminopimelate aminotransferase (EC 2.6.1.-), encoded by bcoh:BC6307_09495.
- tetrahydrodipicolinate + NAD <=> Dihydrodipicolinate + NADH + H+ in the cytosol. (S)-2,3,4,5-tetrahydropyridine-2,6-dicarboxylate:NAD(P)+ oxidoreductase (EC 1.3.1.26), encoded by cby:CLM_3566 or cbo:CBO0791.
- NADP + tetrahydrodipicolinate <=> NADPH + H+ + Dihydrodipicolinate in the cytosol. (S)-2,3,4,5-tetrahydropyridine-2,6-dicarboxylate:NAD(P)+ oxidoreductase (EC 1.3.1.26), encoded by cby:CLM_3566 or cbo:CBO0791.
- N-acetyl-LL-2,6-diaminopimelate + H2O <=> LL-2,6-Diaminopimelate + Acetate in the cytosol. N6-Acetyl-LL-2,6-diaminoheptanedioate amidohydrolase (EC 3.5.1.47), encoded by ocy:OSSY52_09960.
- N-Succinyl-L-2,6-diaminopimelate + H2O <=> Succinate + LL-2,6-Diaminopimelate in the cytosol. N-Succinyl-LL-2,6-diaminoheptanedioate amidohydrolase (EC 3.5.1.18), encoded by lsp:Bsph_1810 or cby:CLM_3788 or lct:BI355_0997.
- LL-2,6-Diaminopimelate <=> meso-2,6-Diaminopimelate in the cytosol. DAPE (EC 5.1.1.7), encoded by cbb:CLD_2715.
- meso-2,6-Diaminopimelate + H+ => CO2 + L-Lysine in the cytosol. DAP-decarboxylase (EC 4.1.1.20), encoded by caer:CSV91_01285 or cbj:H04402_03429.
- ATP + meso-2,6-Diaminopimelate + UDP-N-acetylmuramoyl-L-alanyl-D-glutamate => UDP-N-acetylmuramoyl-L-alanyl-D-gamma-glutamyl-meso-2-6-diaminopimelate + ADP + Phosphate + H+ in the cytosol. Udp-N-Acetylmuramoyl-L-Alanyl-D-Glutamate:(L)-Meso-2,6-Diaminoheptanedioate Gamma-Ligase (Adp-Forming) (EC 6.3.2.13), encoded by cbi:CLJ_B1559 or gfe:Gferi_04280.
- Ala-Ala + UDP-N-acetylmuramoyl-L-alanyl-D-gamma-glutamyl-meso-2-6-diaminopimelate + ATP <=> UDP-N-acetylmuramoyl-L-alanyl-D-glutamyl-6-carboxy-L-lysyl-D-alanyl- D-alanine + ADP + Phosphate + H+ in the cytosol. UDP-N-acetylmuramoyl-L-alanyl-D-glutamyl-meso-2,6-diaminopimeloyl-D-alanyl-D-alanine synthetase (EC 6.3.2.10, 6.3.2.15), encoded by slac:SKTS_14590 or cbf:CLI_1542 or hmo:HM1_1592 or halk:CUU95_12670.
- H2O + Succinyl-CoA + tetrahydrodipicolinate <=> N-Succinyl-L-2-amino-6-oxopimelate + CoA in the cytosol. Succinyl-Coa:2,3,4,5-Tetrahydropyridine-2,6-Dicarboxylate N-Succinyltransferase (EC 2.3.1.117), encoded by cby:CLM_3568.
- H2O + Acetyl-CoA + tetrahydrodipicolinate => L-2-Acetamido-6-oxopimelate + CoA in the cytosol. Acetyl-CoA:L-2,3,4,5-tetrahydrodipicolinate N2-acetyltransferase (EC 2.3.1.89), no gene assigned.

Genes: csb:CLSA_c11430, cck:Ccar_08480, clj:CLJU_c29430, dmi:Desmer_3639, clb:Clo1100_2190, pasa:BAOM_4979, eac:EAL2_c09840, cld:CLSPO_c17920, mas:Mahau_2250, hhl:Halha_1641, psor:RSJ16_02955, slac:SKTS_14590, cbf:CLI_1542, hmo:HM1_1592, halk:CUU95_12670, cby:CLM_3566, cbo:CBO0791, caer:CSV91_01285, cbj:H04402_03429, cbi:CLJ_B1559, gfe:Gferi_04280, bcoh:BC6307_09495, ocy:OSSY52_09960, lsp:Bsph_1810, cby:CLM_3788, lct:BI355_0997, cby:CLM_3568, cbb:CLD_2715

Subsystem: Lysine biosynthesis